Pyruvate metabolism in Azospira oryzae (strain ATCC BAA-33 / DSM 13638 / PS)
Subsystem of Path2Models BMID000000140236, a genome-scale metabolic model of Azospira oryzae (strain ATCC BAA-33 / DSM 13638 / PS). It holds 42 reactions and 70 genes.
The model assigns no subsystems; reactions are grouped by the KEGG pathway of their KEGG reaction, so a group may be only a fragment of its pathway. Arrows are two-way because the pipeline did not curate directions.

reaction | equation | compartment | EC | gene rule | PMID
MNXR341_i: Acetyl-CoA:acetyl-CoA C-acetyltransferase | CoA + acetoacetyl-CoA(4-) <=> 2 acetyl-CoA(4-) | intracellular | 2.3.1.16, 2.3.1.9 | Dsui_0325 or Dsui_0976 or Dsui_3239 | -
MNXR15075_i: acetyl-CoA:enzyme N6-(dihydrolipoyl)lysine S-acetyltransferase | dihydrolipoylprotein + acetyl-CoA(4-) <=> CoA + [Dihydrolipoyllysine-residue acetyltransferase] S-acetyldihydrolipoyllysine | intracellular | 2.3.1.12 | Dsui_1577 or Dsui_1576 or Dsui_1578 or Dsui_2219 | -
MNXR59470_i: R03270 | H(+) + [Dihydrolipoyllysine-residue acetyltransferase] S-acetyldihydrolipoyllysine + Thiamine diphosphate <=> 2-Hydroxyethyl-ThPP + Enzyme N6-(lipoyl)lysine | intracellular | 1.2.4.1 | Dsui_1578 or Dsui_1576 or Dsui_1577 or Dsui_2219 | -
MNXR59103_i: pyruvate:thiamin diphosphate acetaldehydetransferase (decarboxylating) | H(+) + H(+) + pyruvate + Thiamine diphosphate <=> CO(2) + 2-Hydroxyethyl-ThPP | intracellular | 1.2.4.1, 2.2.1.6, 4.1.1.1 | Dsui_1578 or Dsui_1925 or Dsui_1926 or Dsui_3528 or Dsui_3529 or Dsui_1576 or Dsui_1577 or Dsui_2219 | -
MNXR55831_i: GTP:oxaloacetate carboxy-lyase (adding GTP;phosphoenolpyruvate-forming) | H(+) + oxaloacetate + GTP <=> CO(2) + GDP(2-) + phosphoenolpyruvate | intracellular | 4.1.1.32 | Dsui_0131 or Dsui_1603 or MetaCyc_GHAS_131_MONOMER or MetaCyc_GHAS_1603_MONOMER | -
MNXR57656_i: ITP:oxaloacetate carboxy-lyase (adding ITP; phosphoenolpyruvate-forming) | H(+) + CO(2) + phosphoenolpyruvate + IDP <=> ITP(3-) + oxaloacetate | intracellular | 4.1.1.32, 4.1.1.49 | Dsui_0131 or Dsui_1603 | -
MNXR3464_i: (S)-malate:NAD+ oxidoreductase | H(+) + NADH(2-) + oxaloacetate <=> NAD(+) + (S)-malate | intracellular | 1.1.1.299, 1.1.1.37, 1.1.1.38 | Dsui_2209 | -
MNXR2338_i: (S)-malate hydro-lyase (fumarate-forming) | H2O + fumarate(2-) <=> (S)-malate | intracellular | 4.2.1.2 | Dsui_0926 or Dsui_2001 or MetaCyc_GHAS_926_MONOMER | -
MNXR3471_i: (S)-Malate:NADP+ oxidoreductase(oxaloacetate-decarboxylating) | CO(2) + pyruvate + NADPH <=> NADP(+) + (S)-malate | intracellular | 1.1.1.38, 1.1.1.39, 1.1.1.40, 4.1.1.3 | Dsui_0130 or Dsui_0543 or MetaCyc_GHAS_130_MONOMER or MetaCyc_GHAS_543_MONOMER or MetaCyc_GHAS_2209_MONOMER | -
MNXR3388_i: acetyl-CoA:glyoxylate C-acetyltransferase (thioester-hydrolysing, carboxymethyl-forming) | H2O + acetyl-CoA(4-) + glyoxylate <=> H(+) + CoA + (S)-malate | intracellular | 2.3.3.9, 4.1.3.2 | Dsui_0019 or MetaCyc_GHAS_19_MONOMER | -
MNXR3470_i: (S)-malate:NAD+ oxidoreductase (decarboxylating) | NAD(+) + (S)-malate <=> NADH(2-) + CO(2) + pyruvate | intracellular | 1.1.1.38, 1.1.1.39, 1.1.1.40, 4.1.1.3 | Dsui_0130 or Dsui_0543 or MetaCyc_GHAS_130_MONOMER or MetaCyc_GHAS_543_MONOMER or MetaCyc_GHAS_2209_MONOMER | -
MNXR4381_i: phosphate:oxaloacetate carboxy-lyase (adding phosphate;phosphoenolpyruvate-forming) | H(+) + oxaloacetate + phosphate <=> CO(2) + H2O + phosphoenolpyruvate | intracellular | 4.1.1.31 | Dsui_1603 or Dsui_0131 | -
MNXR56605_i: pyruvate:ferredoxin 2-oxidoreductase (CoA-acetylating) | H(+) + CO(2) + reduced ferredoxin + acetyl-CoA(4-) <=> CoA + oxidized ferredoxin + pyruvate | intracellular | 1.2.7.-, 1.2.7.1 | Dsui_1576 or Dsui_1577 or Dsui_1578 or Dsui_2219 | -
MNXR4545_i: ATP:pyruvate 2-O-phosphotransferase | pyruvate + ATP <=> H(+) + ADP + phosphoenolpyruvate | intracellular | 2.7.1.40 | Dsui_0052 or Dsui_3146 or Dsui_2677 or MetaCyc_GHAS_52_MONOMER | -
MNXR4414_i: ATP:pyruvate,water phosphotransferase | H2O + pyruvate + ATP <=> 2 H(+) + AMP + phosphoenolpyruvate + phosphate | intracellular | 2.7.9.2 | Dsui_2677 or Dsui_0052 or MetaCyc_GHAS_2676_MONOMER | -
MNXR15015_i: NTP:pyruvate O2-phosphotransferase | pyruvate + ribonucleoside triphosphate <=> ribonucleoside diphosphate + phosphoenolpyruvate | intracellular | 2.7.1.40 | Dsui_0052 or Dsui_2677 | -
MNXR4383_i: ATP:oxaloacetate carboxy-lyase (transphosphorylating;phosphoenolpyruvate-forming) | CO(2) + ADP + phosphoenolpyruvate <=> ATP + oxaloacetate | intracellular | 4.1.1.49 | Dsui_0131 or Dsui_1603 or MetaCyc_GHAS_1603_MONOMER | -
MNXR3468_i: (S)-malate:NADP+ oxidoreductase | H(+) + oxaloacetate + NADPH <=> NADP(+) + (S)-malate | intracellular | 1.1.1.299, 1.1.1.82 | Dsui_2209 or MetaCyc_GHAS_2209_MONOMER | -
MNXR658_i: Acetaldehyde:NADP+ oxidoreductase | H2O + NADP(+) + acetaldehyde <=> 2 H(+) + acetate + NADPH | intracellular | 1.2.1.3, 1.2.1.4, 1.2.1.5 | Dsui_1464 | -
MNXR657_i: Acetaldehyde:NAD+ oxidoreductase | H2O + acetaldehyde + NAD(+) <=> 2 H(+) + NADH(2-) + acetate | intracellular | 1.17.1.4, 1.2.1.18, 1.2.1.19, 1.2.1.21, 1.2.1.22, 1.2.1.24, 1.2.1.28, 1.2.1.3, 1.2.1.31, 1.2.1.32, 1.2.1.36, 1.2.1.39, 1.2.1.41, 1.2.1.46, 1.2.1.47, 1.2.1.48, 1.2.1.5, 1.2.1.69, 1.2.1.8, 1.5.1.12 | Dsui_1464 or MetaCyc_GHAS_105_MONOMER or MetaCyc_GHAS_125_MONOMER or MetaCyc_GHAS_1464_MONOMER | -
MNXR390_i: ATP:acetate phosphotransferase | acetyl phosphate(2-) + ADP <=> acetate + ATP | intracellular | 2.7.2.1, 2.7.2.15 | Dsui_3033 or MetaCyc_GHAS_3032_MONOMER | -
MNXR429_i: Acetyl-CoA hydrolase | H2O + acetyl-CoA(4-) <=> H(+) + CoA + acetate | intracellular | 3.1.2.1 | Dsui_0799 or MetaCyc_GHAS_3449_MONOMER | -
MNXR56306_i: ATP:acetate adenylyltransferase | H(+) + acetate + ATP <=> diphosphate(3-) + acetyl AMP | intracellular | 6.2.1.1 | Dsui_2003 or Dsui_2187 | -
MNXR56276_i: acetyl adenylate:CoA acetyltransferase | H(+) + AMP + acetyl-CoA(4-) <=> CoA + acetyl AMP | intracellular | 6.2.1.1 | Dsui_2003 or Dsui_2187 | -
MNXR8294_i: diphosphate:acetate phosphotransferase | acetyl phosphate(2-) + phosphate <=> diphosphate(3-) + acetate | intracellular | 2.7.2.12 | Dsui_3033 | -
MNXR461_i: Acetyl phosphate phosphohydrolase | H2O + acetyl phosphate(2-) <=> H(+) + acetate + phosphate | intracellular | 3.6.1.7 | Dsui_1251 | -
MNXR9724_i: Acetate:CoA ligase (ADP-forming) | CoA + acetate + ATP <=> acetyl-CoA(4-) + ADP + phosphate | intracellular | 6.2.1.13 | Dsui_2003 or Dsui_2187 | -
MNXR3135_i: acetyl-CoA:3-methyl-2-oxobutanoate C-acetyltransferase (thioester-hydrolysing, carboxymethyl-forming) | H2O + acetyl-CoA(4-) + 3-methyl-2-oxobutanoate <=> H(+) + CoA + (2S)-2-isopropylmalate(2-) | intracellular | 2.3.3.13, 4.1.3.12 | Dsui_3227 or Dsui_3519 or MetaCyc_GHAS_984_MONOMER or MetaCyc_GHAS_3226_MONOMER or MetaCyc_GHAS_3519_MONOMER | -
MNXR2925_i: acetyl-CoA:2-oxoglutarate C-acetyltransferase (thioester-hydrolysing, carboxymethyl forming) | H2O + 2-oxoglutarate + acetyl-CoA(4-) <=> H(+) + (2R)-homocitrate + CoA | intracellular | 2.3.3.14, 4.1.3.21 | Dsui_0578 or MetaCyc_GHAS_578_MONOMER or MetaCyc_GHAS_984_MONOMER | -
MNXR4502_i: acetyl-CoA:phosphate acetyltransferase | CoA + acetyl phosphate(2-) <=> acetyl-CoA(4-) + phosphate | intracellular | 2.3.1.8 | Dsui_3032 or MetaCyc_GHAS_3031_MONOMER | -
MNXR358_i: Acetyl-CoA:carbon-dioxide ligase (ADP-forming) | H(+) + malonyl-CoA(5-) + ADP + phosphate <=> acetyl-CoA(4-) + ATP + bicarbonate | intracellular | 6.4.1.2 | Dsui_0388 or Dsui_0389 or Dsui_3166 or Dsui_3190 | -
MNXR4112_i: Pyruvate:carbon-dioxide ligase (ADP-forming) | pyruvate + ATP + bicarbonate <=> H(+) + oxaloacetate + ADP + phosphate | intracellular | 6.4.1.1 | - | -
MNXR6073_i: diphosphate:oxaloacetate carboxy-lyase (transphosphorylating;phosphoenolpyruvate-forming) | CO(2) + phosphoenolpyruvate + phosphate <=> diphosphate(3-) + oxaloacetate | intracellular | 4.1.1.38 | MetaCyc_GHAS_1603_MONOMER | -
MNXR4175_i: Acetyl-CoA:formate C-acetyltransferase | CoA + pyruvate <=> acetyl-CoA(4-) + formate | intracellular | 1.97.1.4, 2.3.1.54 | Dsui_1576 or Dsui_1577 or Dsui_1578 or Dsui_2219 | -
MNXR353_i: acetaldehyde:NAD+ oxidoreductase (CoA-acetylating) | H(+) + NADH(2-) + acetyl-CoA(4-) <=> CoA + acetaldehyde + NAD(+) | intracellular | 1.2.1.10 | - | -
MNXR60456_i: enzyme N6-(dihydrolipoyl)lysine:NAD+ oxidoreductase | H(+) + NADH(2-) + Enzyme N6-(lipoyl)lysine <=> dihydrolipoylprotein + NAD(+) | intracellular | 1.8.1.4 | Dsui_1576 or Dsui_2219 or Dsui_2217 or Dsui_2218 or Dsui_1577 or Dsui_1578 | -
MNXR3212_i: (R)-Lactate:NAD+ oxidoreductase | H(+) + NADH(2-) + pyruvate <=> (R)-lactate + NAD(+) | intracellular | 1.1.1.28 | MetaCyc_GHAS_124_MONOMER | -
MNXR1397_i: (R)-Lactate:ferricytochrome-c 2-oxidoreductase | 2 H(+) + pyruvate + 2 ferrocytochrome c <=> 2 ferricytochrome c + (R)-lactate | intracellular | 1.1.2.4 | Dsui_0378 | -
MNXR2772_i: (R)-S-Lactoylglutathione hydrolase | H(+) + (R)-lactate + glutathione <=> (R)-S-lactoylglutathionate(1-) + H2O | intracellular | 3.1.2.6 | Dsui_0929 or Dsui_2484 or MetaCyc_GHAS_2483_MONOMER | -
MNXR3231_i: (R)-S-Lactoylglutathione methylglyoxal-lyase (isomerizing) | methylglyoxal + glutathione <=> (R)-S-lactoylglutathionate(1-) | intracellular | 4.4.1.5 | Dsui_0512 or Dsui_1204 or MetaCyc_GHAS_1204_MONOMER or MetaCyc_GHAS_2268_MONOMER | -
MNXR3215_i: (S)-Lactate:NAD+ oxidoreductase | H(+) + NADH(2-) + pyruvate <=> (S)-lactate + NAD(+) | intracellular | 1.1.1.27 | - | -
MNXR35686_i: Succinate:ubiquinone oxidoreductase | succinate(2-) + Ubiquinone <=> Ubiquinol + fumarate(2-) | intracellular | 1.3.5.1 | Dsui_2211 or Dsui_2212 or Dsui_2213 or Dsui_2214 | -